128944.3 (emmamglass/ProbioticsAndWomensHealth): Chlorocyclohexane and chlorobenzene degradation
Organism: Aerococcus urinaehominis
11 reactions and 4 genes.
The model file names no subsystems; reactions are grouped by the subsystem or pathway that their identifiers have in BiGG, VMH, KEGG or MetaCyc, so a group may be only a fragment of its pathway.
Identifiers like aun:AWM73_01765 are KEGG genes, often of other species, which seem to stand in for this genome's matching genes.

1. Chloroacetic acid halidohydrolase, EC 3.8.1.2, 3.8.1.3
   Chloroacetic acid + H2O <=> Cl- + H+ + Glycolate  (cytosol)
   Genes: aun:AWM73_01765

2. LINB2-RXN, EC 3.8.1.5
   2,4,5-Trichloro-2,5-cyclohexadiene-1-ol + H2O <=> 2,5-Dichloro-2,5-cyclohexadiene-1,4-diol + H+ + Cl-  (cytosol)
   Genes: dia:Dtpsy_1592

3. 1,3,4,6-Tetrachloro-1,4-cyclohexadiene chlorohydrolase, EC 3.8.1.5
   1,3,4,6-Tetrachloro-1,4-cyclohexadiene + H2O <=> H+ + Cl- + 2,4,5-Trichloro-2,5-cyclohexadiene-1-ol  (cytosol)
   Genes: dia:Dtpsy_1592

4. beta-hexachlorocyclohexane halidohydrolase, EC 3.8.1.5
   beta-BHC + H2O <=> beta-2,3,4,5,6-Pentachlorocyclohexanol + H+ + Cl-  (cytosol)
   Genes: dia:Dtpsy_1592

5. beta-2,3,4,5,6-Pentachlorocyclohexanol halidohydrolase, EC 3.8.1.5
   H2O + beta-2,3,4,5,6-Pentachlorocyclohexanol <=> beta-2,3,5,6-Tetrachloro-1,4-cyclohexanediol + H+ + Cl-  (cytosol)
   Genes: dia:Dtpsy_1592

6. rxn03706, EC 1.13.11.2
   4-Chlorocatechol + O2 => 5-Chloro-2-hydroxymuconic semialdehyde + H+  (cytosol)
   Genes: auh:AWM75_06660

7. 4-carboxymethylenebut-2-en-4-olide lactonohydrolase, EC 3.1.1.45
   trans-4-Carboxymethylenebut-2-en-4-olide + H2O <=> Maleylacetate + H+  (cytosol)
   Genes: vff:VITFI_CDS0475

8. 4-Carboxymethylenebut-2-en-4-olide lactonohydrolase, EC 3.1.1.45
   4-Carboxymethylenebut-2-en-4-olide + H2O <=> H+ + Maleylacetate  (cytosol)
   Genes: vff:VITFI_CDS0475

9. 4-carboxymethylenebut-2-en-4-olide lactonohydrolase, EC 3.1.1.45
   2,5-Dichloro-carboxymethylenebut-2-en-4-olide + H2O => 2,5-Dichloro-4-oxohex-2-enedioate + H+  (cytosol)
   Genes: vff:VITFI_CDS0475

10. 2,3,5-trichlorodienelactone lactonohydrolase, EC 3.1.1.45
   2,3,5-Trichlorodienelactone + H2O => 2,3,5-Trichloromaleylacetate + H+  (cytosol)
   Genes: vff:VITFI_CDS0475

11. Protoanemonin lactonohydrolase, EC 3.1.1.45
   Protoanemonin + H2O <=> cis-Acetylacrylate + H+  (cytosol)
   Genes: vff:VITFI_CDS0475